Leptospira interrogans serovar Copenhageni str. Fiocruz L1-130 (ModelSEED/ProjectNotebooks), a genome-scale metabolic model of Leptospira interrogans serovar Copenhageni: subsystems with one or two reactions
The model file names no subsystems; reactions are grouped by the subsystem or pathway that their identifiers have in BiGG, VMH, KEGG or MetaCyc, so a group may be only a fragment of its pathway.

Lipoic acid metabolism
- ATP + H+ + Lipoate <-> Lipoyl-AMP + PPi in the cytosol. ATP:lipoate adenylyltransferase (EC 2.7.7.63), encoded by peg_2266.

Starch and sucrose metabolism
- Glucose-1-phosphate + CTP <-> PPi + CDP-glucose in the cytosol. CTP:D-glucose-1-phosphate cytidylyltransferase (EC 2.7.7.33), encoded by peg_2086.

L-lysine biosynthesis I
- Pyruvate + L-Aspartate4-semialdehyde -> H+ + 2 H2O + Dihydrodipicolinate in the cytosol. L-Aspartate-4-semialdehyde hydro-lyase (adding pyruvate and (EC 4.2.1.52), encoded by peg_819.

enterobacterial common antigen biosynthesis
- Undecaprenylphosphate + UDP-N-acetylglucosamine <-> Undecaprenyl diphospho N-acetyl-glucosamine + UMP in the cytosol. UDP-N-acetylglucosamine:undecaprenylphosphate N-acetylglucosamine -1-phosphate transferase (EC 2.7.8.33), encoded by peg_818.

Methane metabolism
- D-fructose-1,6-bisphosphate <-> Glycerone-phosphate + Glyceraldehyde3-phosphate in the cytosol. D-Fructose-1,6-bisphosphate D-glyceraldehyde-3-phosphate-lyase (EC 4.1.2.13), encoded by peg_2168.
- H2O + D-fructose-1,6-bisphosphate -> H+ + D-fructose-6-phosphate + Phosphate in the cytosol. D-Fructose-1,6-bisphosphate 1-phosphohydrolase (EC 3.1.3.11), encoded by peg_1659.

Carbon fixation in photosynthetic organisms
- D-fructose-6-phosphate + Glyceraldehyde3-phosphate <-> D-Erythrose4-phosphate + D-Xylulose5-phosphate in the cytosol. D-Fructose 6-phosphate:D-glyceraldehyde-3-phosphate glycolaldehyde (EC 2.2.1.1), encoded by peg_2130 or peg_888 or peg_2129 or peg_1319.
- Sedoheptulose 1,7-bisphosphate <-> D-Erythrose4-phosphate + Glycerone-phosphate in the cytosol. Sedoheptulose 1,7-bisphosphate D-glyceraldehyde-3-phosphate-lyase (EC 4.1.2.-, 4.1.2.13), encoded by peg_2168.

Tropane, piperidine and pyridine alkaloid biosynthesis
- 2-Aminoadipate 6-semialdehyde -> H+ + delta1-Piperideine-6-L-carboxylate + H2O in the cytosol. 2-Aminoadipate 6-semialdehyde (EC 1.4.1.18), spontaneous (no gene).

rubber biosynthesis
- Isopentenyldiphosphate + Farnesyldiphosphate -> PPi + trans,trans,cis-Geranylgeranyl diphosphate in the cytosol. Farnesyl diphosphate:Isopentenyl diphosphate farnesyl transferase (EC 2.5.1.-), encoded by peg_831.

Synthesis and degradation of ketone bodies
- HMG-CoA <-> Acetyl-CoA + Acetoacetate in the cytosol. (S)-3-Hydroxy-3-methylglutaryl-CoA acetoacetate-lyase (EC 4.1.3.4), encoded by peg_2699.

choline-O-sulfate degradation
- H2O + Choline sulfate -> H+ + Sulfate + Choline in the cytosol. Choline sulfate sulfohydrolase (EC 3.1.6.6), encoded by peg_2800.

Butanoate metabolism
- ATP + H+ + Acetoacetate + CoA -> Acetoacetyl-CoA + PPi + AMP in the cytosol. Acetoacetate:CoA ligase (AMP-forming) (EC 6.2.1.16), encoded by peg_2444.

9-decynoate biosynthesis
- ATP + H+ + ACP + Decanoate -> Decanoyl-ACP + PPi + AMP in the cytosol. acyl-[acyl-carrier-protein] synthetase  (n-C10:0) (EC 6.2.1.20), encoded by GAP.

Naphthalene degradation
- Fumarate + 2-Methylnaphthalene -> Naphthyl-2-methyl-succinic acid in the cytosol. rxn04712 (EC 4.1.99.-), encoded by peg_186.

Nitrogen metabolism
- H2CO3 + H+ <-> H2O + CO2 in the cytosol. Carbonic acid hydro-lyase (EC 4.2.1.1), encoded by peg_2905.
- 2 H+ + Carbamate <-> NH3 + CO2 in the cytosol. carbamate hydro-lyase (EC 3.5.1.110, 4.2.1.104), spontaneous (no gene).

beta-Alanine metabolism
- H+ + L-Aspartate -> CO2 + beta-Alanine in the cytosol. L-Aspartate 1-carboxy-lyase (EC 4.1.1.11, 4.1.1.15), encoded by peg_2008.
- ATP + Pantoate + beta-Alanine -> PPi + PAN + AMP in the cytosol. (R)-Pantoate:beta-alanine ligase (AMP-forming) (EC 6.3.2.1), encoded by peg_1415.

Cyanoamino acid metabolism
- L-3-Cyanoalanine + L-Glutamate <-> gamma-Glutamyl-beta-cyanoalanine + H2O in the cytosol. (5-Glutamyl)-peptide:amino-acid 5-glutamyltransferase (EC 2.3.2.2), encoded by peg_1764.

Lipid A-core biosynthesis (E. coli K-12)
- kdo2-lipid a + ADP-L-glycero-D-manno-heptose <-> heptosyl-kdo2-lipidA + ADP in the cytosol. heptosyltransferase I (LPS core synthesis) (EC 2.4.-.-), encoded by INITIAL.
- heptosyl-kdo2-lipidA + ADP-L-glycero-D-manno-heptose <-> heptosyl-heptosyl-kdo2-lipidA + ADP in the cytosol. heptosyltransferase II (LPS core synthesis) (EC 2.-.-.-), encoded by peg_1278.

Aminobenzoate degradation
- H2O + 4-Nitrophenyl phosphate -> H+ + Phosphate + PNP in the cytosol. 4-Nitrophenyl phosphate phosphohydrolase (EC 3.1.3.1, 3.1.3.2, 3.1.3.41), encoded by peg_3300.

aerobic respiration I (cytochrome c)
- H+ + Ubiquinone-8 + NADH -> Ubiquinol-8 + NAD in the cytosol. NADH dehydrogenase (ubiquinone-8 ) (EC 1.6.5.2, 1.6.5.3, 1.6.5.9), encoded by peg_3420.
- Ubiquinone-8 + Succinate <-> Fumarate + Ubiquinol-8 in the cytosol. succinate dehydrogenase (irreversible) (EC 1.3.5.1, 1.3.99.1), encoded by peg_1942 and peg_1941.

superpathway of purine nucleotides de novo biosynthesis II
- ATP + GAR + Formate -> H+ + N-Formyl-GAR + ADP + Phosphate in the cytosol. glycinamide ribonucleotide transformylase (EC 2.1.2.-), encoded by peg_3316.

Pentose and glucuronate interconversions
- L-Lyxitol + NADP <-> H+ + NADPH + L-Arabinose in the cytosol. L-Arabitol:NADP+ 1-oxidoreductase (EC 1.1.1.21), encoded by peg_923.
- Glucose-1-phosphate + UTP <-> PPi + UDP-glucose in the cytosol. UTP:alpha-D-glucose-1-phosphate uridylyltransferase (EC 2.7.7.9), encoded by GAP.

Benzoate degradation
- H2O + 3-oxoadipate-enol-lactone -> 3-Oxoadipate + H+ in the cytosol. 4-Carboxymethylbut-3-en-4-olide enol-lactonohydrolase (EC 3.1.1.24), encoded by peg_537.

ophiobolin F biosynthesis
- Isopentenyldiphosphate + Geranylgeranyl diphosphate -> PPi + pendp in the cytosol. GGTT (EC 2.5.1.81), encoded by peg_891 or peg_273.

superpathway of histidine, purine, and pyrimidine biosynthesis
- S-Dihydroorotate + Ubiquinone-8 -> Ubiquinol-8 + Orotate in the cytosol. dihydoorotic acid dehydrogenase (quinone8) (EC 1.3.3.1, 1.3.5.2), encoded by peg_3336.

D-Alanine metabolism
- L-Alanine <-> D-Alanine in the cytosol. L-Alanine racemase (EC 5.1.1.1), encoded by peg_3626.
- ATP + 2 D-Alanine -> H+ + Ala-Ala + ADP + Phosphate in the cytosol. D-AlanineD-Alanine ligase (ADP-forming) (EC 6.3.2.4), encoded by peg_1804.

Sulfur metabolism
- trdrd + 3-phosphoadenylylsulfate -> Sulfite + Adenosine 3-5-bisphosphate + trdox in the cytosol. adenosine 3',5'-bisphosphate,sulfite:oxidized-thioredoxin oxidoreductase (EC 1.8.4.8), encoded by peg_3277.

Galactose metabolism
- Galactose + ATP <-> ADP + D-Galactose 1-phosphate in the cytosol. ATP:D-galactose 1-phosphotransferase (EC 2.7.1.6), encoded by peg_3013.
- UDP-glucose <-> UDP-galactose in the cytosol. UDPglucose 4-epimerase (EC 5.1.3.2), encoded by peg_2111 or peg_194 or peg_2137 or peg_2134.

pyruvate fermentation to hexanol (engineered)
- H+ + (2E)-Hexenoyl-CoA + NADH -> Hexanoyl-CoA + NAD in the cytosol. acyl-CoA dehydrogenase (hexanoyl-CoA) (EC 1.3.1.44), encoded by peg_944 or peg_567.

Fructose and mannose metabolism
- GDP-L-fucose + NADP <-> H+ + NADPH + GDP-4-dehydro-D-rhamnose in the cytosol. GDP-L-fucose:NADP+ 4-oxidoreductase (3,5-epimerizing) (EC 1.1.1.271), encoded by peg_2140.
- GTP + D-Mannose1-phosphate <-> GDP-mannose + PPi in the cytosol. GTP:alpha-D-mannose-1-phosphate guanylyltransferase (EC 2.7.7.13), encoded by peg_2136.

long-chain fatty acid activation
- ATP + ocdca + H+ + CoA -> PPi + strcoa + AMP in the cytosol. fatty-acid--CoA ligase (octadecanoate) (EC 6.2.1.3), encoded by peg_3466.
- Myristic acid + ATP + H+ + CoA -> Myristoyl-CoA + PPi + AMP in the cytosol. fatty-acid--CoA ligase (tetradecanoate) (EC 6.2.1.3), encoded by peg_3466.

superpathway of phospholipid biosynthesis I (bacteria)
- strcoa + Glycerol-3-phosphate -> 1-octadecanoyl-sn-glycerol 3-phosphate + CoA in the cytosol. stearoyl-glycerol-3-phosphate O-acyltransferase (EC 2.3.1.15), encoded by peg_2373 or peg_2347 or peg_3315.

superpathway of (Kdo)2-lipid A biosynthesis
- D-Arabinose5-phosphate <-> D-Ribulose5-phosphate in the cytosol. D-Arabinose-5-phosphate ketol-isomerase (EC 5.3.1.13), encoded by GAP.

superpathway of chorismate metabolism
- GTP + H2O -> H+ + Formate + 7,8-Dihydroneopterin 3'-triphosphate in the cytosol. GTP 7,8-8,9-dihydrolase (EC 3.5.4.16), encoded by peg_3308.

Carbon fixation pathways in prokaryotes
- FAD + Succinate <-> Fumarate + FADH2 in the cytosol. Succinate:(acceptor) oxidoreductase (EC 1.3.99.1), encoded by peg_1942 and peg_1941.

Phenylalanine metabolism
- L-Phenylalanine + 2-Oxoglutarate <-> Phenylpyruvate + L-Glutamate in the cytosol. L-Phenylalanine:2-oxoglutarate aminotransferase (EC 2.6.1.1, 2.6.1.5, 2.6.1.57), encoded by peg_2436.

ATP biosynthesis
- 4 H+ [extracellular space] + ADP [cytosol] + Phosphate [cytosol] <-> ATP [cytosol] + 3 H+ [cytosol] + H2O [cytosol]. ATP synthase (four protons for one ATP) (EC 3.6.3.14, 7.1.2.2), encoded by peg_1213 and peg_1212 and peg_1211 and peg_1210 and peg_1206 and peg_1209 and peg_1208 and peg_1207.

(aminomethyl)phosphonate degradation
- PPi + H2O -> 2 H+ + 2 Phosphate in the cytosol. Pyrophosphate phosphohydrolase (EC 3.6.1.1), encoded by peg_3131.

aminopropanol phosphate biosynthesis II
- H+ + L-2-Amino-acetoacetate -> Aminoacetone + CO2 in the cytosol. L-2-amino-3-oxobutanoate decarboxylation (spontaneous), spontaneous (no gene).

glycerol degradation I
- Glycerol [cytosol] <-> Glycerol [extracellular space]. glycerol transport in/out via diffusion reversible, encoded by peg_706.

Biosynthesis of siderophore group nonribosomal peptides
- Isochorismate -> SALC + Pyruvate in the cytosol. rxn04454 (EC 4.2.99.21), encoded by peg_186.